One subsystem of GCA_013304445.1 (dienerlab/2026_strain_course), a genome-scale metabolic model of an organism or community that the file does not name: 17 reactions and 1 gene.

1. NAD+ phosphohydrolase, EC 3.6.1.23, 3.6.1.9
   H2O + NAD -> 2 H+ + AMP + Nicotinamide ribonucleotide  (cytosol)
   Genes: JAAITA010000005_1_78

2. FAD nucleotidohydrolase, EC 3.6.1.23, 3.6.1.9
   H2O + FAD -> 2 H+ + AMP + FMN  (cytosol)
   Genes: JAAITA010000005_1_78

3. UDP-glucose glucophosphohydrolase, EC 3.6.1.23, 3.6.1.9
   H2O + UDP-glucose -> 2 H+ + UMP + Glucose-1-phosphate  (cytosol)
   Genes: JAAITA010000005_1_78

4. GTP diphosphohydrolase (diphosphate-forming), EC 3.6.1.23, 3.6.1.9
   H2O + GTP -> PPi + 2 H+ + GMP  (cytosol)
   Genes: JAAITA010000005_1_78

5. 3'-phosphoadenylyl-sulfate sulfohydrolase, EC 3.6.1.23, 3.6.1.9
   H2O + 3-phosphoadenylylsulfate -> 2 H+ + Adenosine 3-5-bisphosphate + Sulfate  (cytosol)
   Genes: JAAITA010000005_1_78

6. Uridine triphosphate pyrophosphohydrolase, EC 3.6.1.23, 3.6.1.9
   H2O + UTP -> PPi + 2 H+ + UMP  (cytosol)
   Genes: JAAITA010000005_1_78

7. Inosine 5'-triphosphate pyrophosphohydrolase, EC 3.6.1.23, 3.6.1.9
   H2O + ITP -> PPi + 2 H+ + IMP  (cytosol)
   Genes: JAAITA010000005_1_78

8. dCDP nucleotidohydrolase, EC 3.6.1.9, 3.6.1.12, 3.6.1.65
   H2O + dCDP -> Phosphate + 2 H+ + dCMP  (cytosol)
   Genes: JAAITA010000005_1_78

9. dCTP nucleotidohydrolase, EC 3.6.1.9, 3.6.1.12, 3.6.1.65
   H2O + dCTP -> PPi + 2 H+ + dCMP  (cytosol)
   Genes: JAAITA010000005_1_78

10. 2'-Deoxyguanosine 5'-triphosphate diphosphohydrolase, EC 3.6.1.23, 3.6.1.9
   H2O + dGTP -> PPi + 2 H+ + dGMP  (cytosol)
   Genes: JAAITA010000005_1_78

11. dUTP nucleotidohydrolase, EC 3.6.1.23, 3.6.1.9
   H2O + dUTP -> PPi + 2 H+ + dUMP  (cytosol)
   Genes: JAAITA010000005_1_78

12. XTP pyrophosphohydrolase, EC 3.6.1.23, 3.6.1.9
   H2O + XTP -> PPi + 2 H+ + XMP  (cytosol)
   Genes: JAAITA010000005_1_78

13. Deamino-NAD+ nucleotidohydrolase, EC 3.6.1.23, 3.6.1.9
   H2O + Deamido-NAD -> 2 H+ + AMP + Nicotinate ribonucleotide  (cytosol)
   Genes: JAAITA010000005_1_78

14. Dephospho-CoA nucleotidohydrolase, EC 3.6.1.23, 3.6.1.9
   H2O + Dephospho-CoA -> 2 H+ + AMP + Phosphopantetheine  (cytosol)
   Genes: JAAITA010000005_1_78

15. 2'-Deoxyinosine-5'-triphosphate pyrophosphohydrolase, EC 3.6.1.23, 3.6.1.9
   H2O + dITP -> PPi + 2 H+ + dIMP  (cytosol)
   Genes: JAAITA010000005_1_78

16. Dinucleotide nucleotidohydrolase, EC 3.6.1.23, 3.6.1.9
   H2O + Dinucleotide -> 2 Mononucleotide  (cytosol)
   Genes: JAAITA010000005_1_78

17. inosine triphosphate pyrophosphatase, EC 3.6.1.23, 3.6.1.9
   H2O + 6-Thioinosine-5'-triphosphate -> PPi + H+ + 6-Thioinosine 5'-monophosphate  (cytosol)
   Genes: JAAITA010000005_1_78

Subsystem: pyrimidine deoxyribonucleotides dephosphorylation